One subsystem of Lactobacillus rhamnosus strain 389_LRHA (Tjmoutinho/Lactobacillus), a genome-scale metabolic model of Lacticaseibacillus rhamnosus: 3 reactions and 6 genes.
The model file names no subsystems; reactions are grouped by the subsystem or pathway that their identifiers have in BiGG, VMH, KEGG or MetaCyc, so a group may be only a fragment of its pathway.

1. trans-3-Chloro-2-propene-1-ol:NAD+ oxidoreductase, EC 1.1.1.1
   NAD + trans-3-Chloro-2-propene-1-ol <=> NADH + H+ + 3-Chloroallyl aldehyde  (cytosol)
   Genes: 47715__SBML_DOTgSBML_DOT__peg_._1525 or 47715__SBML_DOTgSBML_DOT__peg_._561 or 47715__SBML_DOTgSBML_DOT__peg_._763 or 47715__SBML_DOTgSBML_DOT__peg_._8

2. cis-3-Chloro-2-propene-1-ol:NAD+ oxidoreductase, EC 1.1.1.1
   NAD + cis-3-Chloro-2-propene-1-ol <=> NADH + H+ + cis-3-Chloroallyl aldehyde  (cytosol)
   Genes: 47715__SBML_DOTgSBML_DOT__peg_._1525 or 47715__SBML_DOTgSBML_DOT__peg_._561 or 47715__SBML_DOTgSBML_DOT__peg_._763 or 47715__SBML_DOTgSBML_DOT__peg_._8

3. dichloromethane chloride-lyase (adding H2O; chloride-hydrolysing; formaldehyde-forming), EC 4.5.1.3
   H2O + Dichloromethane <=> Formaldehyde + 2 H+ + 2 Cl-  (cytosol)
   Genes: 47715__SBML_DOTgSBML_DOT__peg_._5133 or 47715__SBML_DOTgSBML_DOT__peg_._5152

Genes: 47715__SBML_DOTgSBML_DOT__peg_._1525, 47715__SBML_DOTgSBML_DOT__peg_._561, 47715__SBML_DOTgSBML_DOT__peg_._763, 47715__SBML_DOTgSBML_DOT__peg_._8, 47715__SBML_DOTgSBML_DOT__peg_._5133, 47715__SBML_DOTgSBML_DOT__peg_._5152

Subsystem: Chloroalkane and chloroalkene degradation